Peptide metabolism in Escherichia coli P0304816 15
Subsystem of AGORA2 Escherichia coli P0304816 15, a genome-scale metabolic model of Escherichia coli P0304816 15, version 2.01. It holds 18 reactions and 8 genes.

reaction | equation | compartment | EC | gene rule | PMID
Hydrolysis of L-alanyl-L-aspartate | L-alanyl-L-aspartate + H2O <=> L-alanine + L-aspartate | cytosol | 3.4.11.23 | ECP030481615_RS00655 or ECP030481615_RS23125 or ECP030481615_RS12715 or ECP030481615_RS04745 or ECP030481615_RS01125 or ECP030481615_RS04200 or ECP030481615_RS13610 or (ECP030481615_RS23900 or ECP030481615_RS04200) | -
Hydrolysis of L-alanyl-L-glutamine | L-alanyl-L-glutamine + H2O <=> L-alanine + L-glutamine | cytosol | 3.4.11.23 | ECP030481615_RS00655 or ECP030481615_RS23125 or ECP030481615_RS12715 or ECP030481615_RS04745 or ECP030481615_RS01125 or ECP030481615_RS04200 or ECP030481615_RS13610 or (ECP030481615_RS04200 or ECP030481615_RS23900) | -
Hydrolysis of L-alanyl-L-glutamate | L-alanyl-L-glutamate + H2O <=> L-alanine + L-glutamate | cytosol | 3.4.11.23 | ECP030481615_RS00655 or ECP030481615_RS23125 or ECP030481615_RS12715 or ECP030481615_RS04745 or ECP030481615_RS01125 or ECP030481615_RS04200 or ECP030481615_RS13610 or (ECP030481615_RS23900 or ECP030481615_RS04200) | -
Hydrolysis of L-alanylglycine | L-alanylglycine + H2O <=> L-alanine + Glycine | cytosol | 3.4.11.23 | ECP030481615_RS00655 or ECP030481615_RS23125 or ECP030481615_RS12715 or ECP030481615_RS04745 or ECP030481615_RS01125 or ECP030481615_RS04200 or ECP030481615_RS13610 or (ECP030481615_RS04200 or ECP030481615_RS23900) | -
Hydrolysis of L-alanyl-L-histidine | L-alanyl-L-histidine + H2O <=> L-alanine + L-histidine | cytosol | 3.4.11.23 | ECP030481615_RS00655 or ECP030481615_RS23125 or ECP030481615_RS12715 or ECP030481615_RS04745 or ECP030481615_RS01125 or ECP030481615_RS04200 or ECP030481615_RS13610 or (ECP030481615_RS04200 or ECP030481615_RS23900) | -
Hydrolysis of L-alanyl-L-leucine | L-alanyl-L-leucine + H2O <=> L-alanine + L-leucine | cytosol | 3.4.11.23 | ECP030481615_RS00655 or ECP030481615_RS23125 or ECP030481615_RS12715 or ECP030481615_RS04745 or ECP030481615_RS01125 or ECP030481615_RS04200 or ECP030481615_RS13610 or (ECP030481615_RS04200 or ECP030481615_RS23900) | -
Hydrolysis of L-alanyl-L-threonine | L-alanyl-L-threonine + H2O <=> L-alanine + L-threonine | cytosol | 3.4.11.23 | ECP030481615_RS00655 or ECP030481615_RS23125 or ECP030481615_RS12715 or ECP030481615_RS04745 or ECP030481615_RS01125 or ECP030481615_RS04200 or ECP030481615_RS13610 or (ECP030481615_RS04200 or ECP030481615_RS23900) | -
Hydrolysis of L-methionyl-L-alanine | H2O + L-methionyl-L-alanine <=> L-alanine + L-methionine | cytosol | 3.4.11.23 | ECP030481615_RS00655 or ECP030481615_RS23125 or ECP030481615_RS12715 or ECP030481615_RS04745 or ECP030481615_RS01125 or ECP030481615_RS04200 or ECP030481615_RS13610 or (ECP030481615_RS23900 or ECP030481615_RS04200) | -
Hydrolysis of Glycyl-L-methionine | Glycyl-L-methionine + H2O <=> Glycine + L-methionine | cytosol | 3.4.11.23 | ECP030481615_RS00655 or ECP030481615_RS23125 or ECP030481615_RS12715 or ECP030481615_RS04745 or ECP030481615_RS01125 or ECP030481615_RS04200 or ECP030481615_RS13610 or (ECP030481615_RS23900 or ECP030481615_RS04200) | -
Hydrolysis of Glycyl-L-asparagine | Glycyl-L-asparagine + H2O <=> L-asparagine + Glycine | cytosol | 3.4.11.23 | ECP030481615_RS00655 or ECP030481615_RS23125 or ECP030481615_RS12715 or ECP030481615_RS04745 or ECP030481615_RS01125 or ECP030481615_RS04200 or ECP030481615_RS13610 or (ECP030481615_RS23900 or ECP030481615_RS04200) | -
Hydrolysis of Glycyl-L-aspartate | Glycyl-L-aspartate + H2O <=> L-aspartate + Glycine | cytosol | 3.4.11.23 | ECP030481615_RS00655 or ECP030481615_RS23125 or ECP030481615_RS12715 or ECP030481615_RS04745 or ECP030481615_RS01125 or ECP030481615_RS04200 or ECP030481615_RS13610 or (ECP030481615_RS23900 or ECP030481615_RS04200) | -
Hydrolysis of Glycyl-L-glutamine | Glycyl-L-glutamine + H2O <=> L-glutamine + Glycine | cytosol | 3.4.11.23 | ECP030481615_RS00655 or ECP030481615_RS23125 or ECP030481615_RS12715 or ECP030481615_RS04745 or ECP030481615_RS01125 or ECP030481615_RS04200 or ECP030481615_RS13610 or (ECP030481615_RS04200 or ECP030481615_RS23900) | -
Hydrolysis of Glycyl-L-glutamate | Glycyl-L-glutamate + H2O <=> L-glutamate + Glycine | cytosol | 3.4.11.23 | ECP030481615_RS00655 or ECP030481615_RS23125 or ECP030481615_RS12715 or ECP030481615_RS04745 or ECP030481615_RS01125 or ECP030481615_RS04200 or ECP030481615_RS13610 or (ECP030481615_RS23900 or ECP030481615_RS04200) | -
Hydrolysis of Glycylleucine | Glycylleucine + H2O <=> Glycine + L-leucine | cytosol | 3.4.11.2 | ECP030481615_RS00655 or ECP030481615_RS23125 or ECP030481615_RS12715 or ECP030481615_RS04745 or ECP030481615_RS01125 or ECP030481615_RS04200 or ECP030481615_RS13610 or (ECP030481615_RS23900 or ECP030481615_RS04200) | -
Hydrolysis of Glycylphenylalanine | Glycylphenylalanine + H2O <=> Glycine + L-phenylalanine | cytosol | 3.4.11.2 | ECP030481615_RS00655 or ECP030481615_RS23125 or ECP030481615_RS12715 or ECP030481615_RS04745 or ECP030481615_RS01125 or ECP030481615_RS04200 or ECP030481615_RS13610 or (ECP030481615_RS23900 or ECP030481615_RS04200) | -
Hydrolysis of Prolylglycine | Glycylproline + H2O <=> Glycine + L-proline | cytosol | 3.4.13.18 | ECP030481615_RS00655 or ECP030481615_RS23125 or ECP030481615_RS12715 or ECP030481615_RS04745 or ECP030481615_RS01125 or ECP030481615_RS04200 or ECP030481615_RS13610 or (ECP030481615_RS04200 or ECP030481615_RS23900) | -
Hydrolysis of Glycyl-L-tyrosine | Glycyl-L-tyrosine + H2O <=> Glycine + L-tyrosine | cytosol | 3.4.11.23 | ECP030481615_RS00655 or ECP030481615_RS23125 or ECP030481615_RS12715 or ECP030481615_RS04745 or ECP030481615_RS01125 or ECP030481615_RS04200 or ECP030481615_RS13610 or (ECP030481615_RS04200 or ECP030481615_RS23900) | -
Gly-Cys aminopeptidase | Gly-Cys + H2O => L-cysteine + Glycine | cytosol | - | ECP030481615_RS00655 or ECP030481615_RS23125 or ECP030481615_RS12715 or ECP030481615_RS04745 or ECP030481615_RS01125 or ECP030481615_RS04200 or ECP030481615_RS13610 or (ECP030481615_RS04200 or ECP030481615_RS23900) | -

Genes: ECP030481615_RS00655, ECP030481615_RS23125, ECP030481615_RS12715, ECP030481615_RS04745, ECP030481615_RS01125, ECP030481615_RS04200, ECP030481615_RS13610, ECP030481615_RS23900